Streptomycin biosynthesis in an organism or community that the file does not name
Subsystem of Streptococcus_2 (cgj-tang/MAMBO_MCMC_run), a genome-scale metabolic model of an organism or community that the file does not name. It holds 6 reactions and 6 genes.
The model file names no subsystems; reactions are grouped by the subsystem or pathway that their identifiers have in BiGG, VMH, KEGG or MetaCyc, so a group may be only a fragment of its pathway.

reaction | equation | compartment | EC | gene rule | PMID
dTTP:alpha-D-glucose-1-phosphate thymidylyltransferase | Glucose-1-phosphate + TTP ⇌ PPi + dTDPglucose | cytosol_0 | 2.7.7.24 | kb|g.2607.peg.1378 | -
dTDPglucose 4,6-hydro-lyase | dTDPglucose → H2O + dTDP-4-oxo-6-deoxy-D-glucose | cytosol_0 | 4.2.1.46 | kb|g.2607.peg.1610 | -
dTDP-4-dehydro-6-deoxy-D-glucose 3,5-epimerase | dTDP-4-oxo-6-deoxy-D-glucose ⇌ dTDP-4-oxo-L-rhamnose | cytosol_0 | 5.1.3.13 | kb|g.2607.peg.1506 | -
dTDP-6-deoxy-L-mannose:NADP+ 4-oxidoreductase | NADP + dTDP-rhamnose ⇌ NADPH + H+ + dTDP-4-oxo-L-rhamnose | cytosol_0 | 1.1.1.133 | kb|g.2607.peg.1059 | -
1D-myo-Inositol 3-phosphate phosphahydrolase | H2O + Inositol 3-phosphate → Phosphate + H+ + L-Inositol | cytosol_0 | 3.1.3.25 | kb|g.2607.peg.1056 | -
ATP:D-glucose 6-phosphotransferase | ATP + D-Glucose ⇌ ADP + D-glucose-6-phosphate | cytosol_0 | 2.7.1.1, 2.7.1.2 | kb|g.2607.peg.1486 | -

Genes: kb|g.2607.peg.1378, kb|g.2607.peg.1056, kb|g.2607.peg.1610, kb|g.2607.peg.1486, kb|g.2607.peg.1506, kb|g.2607.peg.1059